Ascorbate and aldarate metabolism - Mannheimia haemolytica USDA-ARS-USMARC-185
KEGG pathway mht00053
Organism: Mannheimia haemolytica USDA-ARS-USMARC-185 (Prokaryotes > Bacteria > other Gammaproteobacteria > Mannheimia)
Derived from the reference map by orthology, which does not show that the pathway is active here.
Only part of this genome's gene assignments is listed here.
Class: Metabolism > Carbohydrate metabolism

[Ascorbate degradation, ascorbate => D-xylulose-5P (module M00550, complete in this genome)]
(1) Ascorbate => L-Ascorbate 6-phosphate. Protein N(pi)-phospho-L-histidine + Ascorbate <=> Protein histidine + L-Ascorbate 6-phosphate (R07671, EC 2.7.1.194). Catalysed by ascorbate PTS system EIIA or EIIAB component: D648_24400; ascorbate PTS system EIIB component: D648_24110, D648_24360.
(2) L-Ascorbate 6-phosphate => 3-Dehydro-L-gulonate 6-phosphate. Reaction R07677.
(3) 3-Dehydro-L-gulonate 6-phosphate => L-Xylulose 5-phosphate. 3-Dehydro-L-gulonate 6-phosphate + H+ <=> L-Xylulose 5-phosphate + CO2 (R07125, EC 4.1.1.85). Catalysed by 3-dehydro-L-gulonate-6-phosphate decarboxylase: ulaD (D648_24410).
(4) L-Xylulose 5-phosphate => L-Ribulose 5-phosphate. L-Ribulose 5-phosphate <=> L-Xylulose 5-phosphate (R03244, EC 5.1.3.22). Catalysed by L-ribulose-5-phosphate 3-epimerase: D648_24330.
(5) L-Ribulose 5-phosphate <=> D-Xylulose 5-phosphate (R05850, EC 5.1.3.4). Catalysed by L-ribulose-5-phosphate 4-epimerase: araD (D648_24320).

[Further reactions]
  L-Gulonate <=> L-Gulono-1,4-lactone. L-Gulono-1,4-lactone + H2O <=> L-Gulonate (R02933, EC 3.1.1.17). Catalysed by gluconolactonase: D648_290.
  3-Dehydro-L-gulonate <=> (4R,5S)-4,5,6-Trihydroxy-2,3-dioxohexanoate. 3-Dehydro-L-gulonate + NAD+ <=> (4R,5S)-4,5,6-Trihydroxy-2,3-dioxohexanoate + NADH + H+ (R02637, EC 1.1.1.130). Catalysed by 3-dehydro-L-gulonate 2-dehydrogenase: D648_390.
  3-Dehydro-L-gulonate <=> (4R,5S)-4,5,6-Trihydroxy-2,3-dioxohexanoate. 3-Dehydro-L-gulonate + NADP+ <=> (4R,5S)-4,5,6-Trihydroxy-2,3-dioxohexanoate + NADPH + H+ (R02639, EC 1.1.1.130). Catalysed by 3-dehydro-L-gulonate 2-dehydrogenase: D648_390.
  3-Dehydro-L-gulonate => 3-Dehydro-L-gulonate 6-phosphate. 3-Dehydro-L-gulonate + ATP <=> 3-Dehydro-L-gulonate 6-phosphate + ADP (R07127, EC 2.7.1.53). Catalysed by L-xylulokinase: D648_280.

[Modules complete in this genome]
  Ascorbate degradation, ascorbate => D-xylulose-5P (M00550)
